Cholesterol metabolism in Klebsiella pneumoniae subsp pneumoniae KPNIH1
Subsystem of AGORA2 Klebsiella pneumoniae subsp pneumoniae KPNIH1, a genome-scale metabolic model of Klebsiella pneumoniae subsp pneumoniae KPNIH1, version 2.01. It holds 6 reactions and 11 genes.
Reactions are grouped by the subsystem they have in other AGORA2 strains.

- Dimethylallyl diphosphate + Isopentenyl diphosphate => Geranyl diphosphate + Diphosphate in the cytoplasm. Dimethylallyltranstransferase (EC 2.5.1.1), encoded by unknown gene and (KPNIH1_RS05840 or WP_004151341.1) and (WP_002918380.1 or KPNIH1_RS24345) and unknown gene.
- Geranyl diphosphate + Isopentenyl diphosphate => Farnesyl diphosphate + Diphosphate in the cytoplasm. Geranyltranstransferase (EC 2.5.1.10), encoded by ((KPNIH1_RS05840 or WP_004151341.1) and (WP_002918380.1 or KPNIH1_RS24345) and unknown genes or KPNIH1_RS05840 or WP_004151341.1.
- Farnesyl diphosphate + Isopentenyl diphosphate => 2-trans,6-trans,10-trans-geranylgeranyl diphosphate(3-) + Diphosphate in the cytoplasm. Farnesyltranstransferase (EC 2.5.1.29), encoded by KPNIH1_RS24345 or WP_002918380.1.
- Farnesyl diphosphate + Isopentenyl diphosphate => Diphosphate + trans,trans,cis-Geranylgeranyl diphosphate in the cytoplasm. Farnesyltranstransferase (Trans, Trans, Cis-Geranylgeranyl Diphosphate-Generating) (EC 2.5.1.-), encoded by KPNIH1_RS04830.
- H+ + NADH + O2 + squalene => (S)-2,3-epoxysqualene + H2O + NAD+ in the cytoplasm. Squalene epoxidase (nad[c]), encoded by WP_002882894.1 or WP_004151785.1 or WP_002907759.1 or WP_002907771.1.
- lanosterol => (S)-2,3-epoxysqualene in the cytoplasm. (S)-2,3-epoxysqualene synthase (EC 5.4.99.7), encoded by KPNIH1_RS14540 or WP_004151233.1.

Genes: KPNIH1_RS05840, WP_004151341.1, WP_002918380.1, KPNIH1_RS24345, KPNIH1_RS04830, WP_002882894.1, WP_004151785.1, WP_002907759.1, WP_002907771.1, KPNIH1_RS14540, WP_004151233.1